1295140.4 (emmamglass/PATHGENN): Purine metabolism
Organism: Haemophilus influenzae CGSHiCZ412602
79 reactions and 66 genes.
The model file names no subsystems; reactions are grouped by the subsystem or pathway that their identifiers have in BiGG, VMH, KEGG or MetaCyc, so a group may be only a fragment of its pathway.
Gene identifiers with a prefix, such as van:VAA_01845, appear to be sequence matches in KEGG and can belong to other species.

reaction | equation | compartment | EC | gene rule | PMID
3.6.4.9-RXN | H2O + ATP → ADP + Phosphate + H+ | cytosol | 3.6.1.15, 3.6.1.3, 3.6.1.5 | van:VAA_01845 or cad:Curi_c01370 or gps:C427_1952 or hia:H733_0186 or hia:H733_0352 or tbm:BK010_05750 or gms:SOIL9_02260 | -
Urate,Nadh:Oxygen Oxidoreductase (5-Hydroxyisourate Forming) | O2 + Urate + NADH + H+ → 5-Hydroxyisourate + H2O + NAD | cytosol | 1.14.13.113 | kgy:EHF36_08190 | -
2'-Deoxyguanosine 5'-diphosphate:oxidized-thioredoxin | GDP + trdrd ⇌ H2O + dGDP + trdox | cytosol | 1.17.4.1 | hia:H733_0825 or hin:HI1660 | -
Dgdp Phosphotransferase | ATP + dGDP ⇌ ADP + dGTP | cytosol | 2.7.4.6 | hia:H733_1569 | -
2'-Deoxyguanosine 5'-triphosphate diphosphohydrolase | H2O + dGTP → dGMP + PPi + 2 H+ | cytosol | 3.6.1.-, 3.6.1.19 | hia:H733_0154 or cst:CLOST_0588 | -
2'-Deoxyguanosine 5'-monophosphate phosphohydrolase | H2O + dGMP → Deoxyguanosine + Phosphate | cytosol | 3.1.3.5 | hia:H733_0600 or hiw:NTHI477_00146 or hit:NTHI0303 or bana:BARAN1_0251 or vne:CFK40_00060 | -
dGTP triphosphohydrolase | H2O + dGTP ⇌ Deoxyguanosine + H+ + Triphosphate | cytosol | 3.1.5.1 | hia:H733_0925 | -
Dgmp Phosphotransferase | ATP + H+ + dGMP ⇌ ADP + dGDP | cytosol | 2.7.4.12, 2.7.4.8 | hia:H733_0737 | -
dATP:pyruvate O2-phosphotransferase | Phosphoenolpyruvate + H+ + dGDP ⇌ Pyruvate + dGTP | cytosol | 2.7.1.40 | hiq:CGSHiGG_00060 | -
GTP:pyruvate 2-O-phosphotransferase | GDP + Phosphoenolpyruvate + H+ ⇌ Pyruvate + GTP | cytosol | 2.7.1.40 | hiq:CGSHiGG_00060 | -
dATP:pyruvate 2-O-phosphotransferase | Phosphoenolpyruvate + H+ + dADP ⇌ Pyruvate + dATP | cytosol | 2.7.1.40 | hiq:CGSHiGG_00060 | -
Dadp Phosphotransferase | ATP + dADP ⇌ ADP + dATP | cytosol | 2.7.4.6 | hia:H733_1569 | -
2'-Deoxyadenosine 5'-diphosphate:oxidized-thioredoxin | ADP + trdrd ⇌ H2O + dADP + trdox | cytosol | 1.17.4.1 | hia:H733_0825 or hin:HI1660 | -
Atp:Damp Phosphotransferase | dAMP + ATP + H+ ⇌ ADP + dADP | cytosol | 2.7.4.11, 2.7.4.3 | hia:H733_0244 | -
XTP pyrophosphohydrolase | XTP + H2O → PPi + 2 H+ + XMP | cytosol | 3.6.1.-, 3.6.1.19, 3.6.1.66 | hia:H733_0154 or cst:CLOST_0588 | -
Xanthosine 5'-Phosphate Phosphohydrolase | H2O + XMP → Xanthosine + Phosphate | cytosol | 3.1.3.5 | hia:H733_0600 or hiw:NTHI477_00146 or hit:NTHI0303 or bana:BARAN1_0251 or vne:CFK40_00060 | -
RXN0-363 | H2O + Xanthosine ⇌ D-Ribose + XAN | cytosol | 3.2.2.1, 3.2.2.8 | hia:H733_0385 | -
Xmp:Pyrophosphate Phosphoribosyltransferase | XAN + PRPP → XMP + PPi + H+ | cytosol | 2.4.2.22, 2.4.2.8 | hit:NTHI0814 or hiu:HIB_13100 | -
Gmp Synthetase | ATP + NH3 + XMP → PPi + AMP + 3 H+ + GMP | cytosol | 6.3.4.1, 6.3.5.2 | hia:H733_0116 | -
5'-AMP nucleotidase | H2O + GMP ⇌ Guanosine + Phosphate | cytosol | 3.1.3.5 | hia:H733_0600 or hiw:NTHI477_00146 or hit:NTHI0303 or bana:BARAN1_0251 or vne:CFK40_00060 | -
Guanosine ribohydrolase | H2O + Guanosine ⇌ Guanine + beta-D-Ribofuranose | cytosol | 3.2.2.1 | hia:H733_0385 | -
Diphosphate 5-Phospho-Alpha-D-Ribosyltransferase | PRPP + Guanine → GMP + PPi + H+ | cytosol | 2.4.2.22, 2.4.2.7, 2.4.2.8 | hit:NTHI0814 or hip:CGSHiEE_03885 or hiu:HIB_13100 or syf:Synpcc7942_2454 | -
Guanylate Kinase | ATP + H+ + GMP ⇌ ADP + GDP | cytosol | 2.7.4.8 | hia:H733_0737 | -
Deoxyguanosine:orthophosphate ribosyltransferase | Guanine + deoxyribose-1-phosphate → Phosphate + Deoxyguanosine | cytosol | 2.4.2.1, 2.4.2.4 | hia:H733_0400 | -
Purine Nucleoside Phosphorylase | Guanine + Ribose 1-phosphate → Phosphate + Guanosine | cytosol | 2.4.2.1, 2.4.2.15 | hia:H733_0400 | -
Inosinase | H2O + Inosine ⇌ HYXN + beta-D-Ribofuranose | cytosol | 3.2.2.1, 3.2.2.2 | hia:H733_0385 | -
Hypoxanthine Phosphoribosyltransferase | HYXN + PRPP → PPi + H+ + IMP | cytosol | 2.4.2.8 | hiu:HIB_13100 | -
ADENYLOSUCCINATE-SYNTHASE-RXN | GTP + L-Aspartate + IMP → Adenylosuccinate + Phosphate + GDP + 2 H+ | cytosol | 6.3.4.4 | hia:H733_1222 | -
6-N-(1,2-dicarboxyethyl)AMP AMP-lyase | Adenylosuccinate ⇌ AMP + Fumarate | cytosol | 4.3.2.2 | hia:H733_0526 or psts:E05_36400 | -
6-N-(1,2-Dicarboxyethyl)Amp Amp-Lyase | SAICAR ⇌ Fumarate + AICAR | cytosol | 4.3.2.2 | hia:H733_0526 or psts:E05_36400 | -
10-Formyltetrahydrofolate:5'-phosphoribosyl-5-amino-4- | 10-Formyltetrahydrofolate + AICAR ⇌ FAICAR + Tetrahydrofolate | cytosol | 2.1.2.3 | hia:H733_1557 | -
Phosphoribosylglycinamide Formyltransferase | 10-Formyltetrahydrofolate + GAR ⇌ H+ + Tetrahydrofolate + N-Formyl-GAR | cytosol | 2.1.2.2 | hia:H733_1016 | -
Phosphoribosylformylglycinamidine Synthase | N-Formyl-GAR + H2O + ATP + L-Glutamine → ADP + Phosphate + L-Glutamate + H+ + 5'-Phosphoribosylformylglycinamidine | cytosol | 6.3.5.3 | hia:H733_1701 | -
Phosphoribosylformylglycinamidine Cyclo-Ligase | 5'-Phosphoribosylformylglycinamidine + ATP ⇌ AIR + ADP + Phosphate + H+ | cytosol | 6.3.3.1 | hia:H733_1015 | -
5-Amino-1-(5-Phospho-D-Ribosyl)Imidazole:Carbon-Dioxide Ligase (Adp-Forming) | ATP + H2CO3 + AIR → 5-phosphoribosyl-5-carboxyaminoimidazole + ADP + Phosphate + 2 H+ | cytosol | 6.3.4.18 | hia:H733_1206 | -
IMP 1,2-hydrolase (decyclizing) | FAICAR → H2O + IMP | cytosol | 2.1.2.3, 3.5.4.10 | hia:H733_1557 | -
5'-AMP nucleotidase | H2O + IMP ⇌ Inosine + Phosphate | cytosol | 3.1.3.5, 3.1.3.99 | hia:H733_0600 or hiw:NTHI477_00146 or hit:NTHI0303 or bana:BARAN1_0251 or vne:CFK40_00060 | -
IMP dehydrogenase | H2O + NAD + IMP ⇌ NADH + H+ + XMP | cytosol | 1.1.1.205 | hia:H733_0115 or cbla:CBLAS_0458 | -
GMP synthase | H2O + ATP + L-Glutamine + XMP → PPi + AMP + L-Glutamate + 3 H+ + GMP | cytosol | 6.3.5.2 | hia:H733_0116 | -
Inosine:Phosphate Alpha-D-Ribosyltransferase | HYXN + Ribose 1-phosphate → Phosphate + Inosine | cytosol | 2.4.2.1, 2.4.2.15 | hia:H733_0400 | -
Deoxyinosine:orthophosphate ribosyltransferase | HYXN + deoxyribose-1-phosphate → Deoxyinosine + Phosphate | cytosol | 2.4.2.1, 2.4.2.4 | hia:H733_0400 | -
N-Ribosyladenine Ribohydrolase | H2O + Adenosine ⇌ Adenine + beta-D-Ribofuranose | cytosol | 3.2.2.1, 3.2.2.7 | hia:H733_0385 | -
ADENPRIBOSYLTRAN-RXN | PRPP + Adenine → PPi + AMP + H+ | cytosol | 2.4.2.7, 2.4.2.8 | hip:CGSHiEE_03885 or hiu:HIB_13100 or syf:Synpcc7942_2454 | -
Purine Nucleoside Phosphorylase | Phosphate + Adenosine ⇌ Adenine + Ribose 1-phosphate | cytosol | 2.4.2.1 | hia:H733_0400 | -
Deoxyadenosine:orthophosphate ribosyltransferase | Adenine + deoxyribose-1-phosphate → Phosphate + Deoxyadenosine | cytosol | 2.4.2.1 | hia:H733_0400 | -
Xanthosine:Orthophosphate Ribosyltransferase | XAN + Ribose 1-phosphate → Phosphate + Xanthosine | cytosol | 2.4.2.-, 2.4.2.1 | hia:H733_0400 | -
GTP diphosphohydrolase (diphosphate-forming) | H2O + GTP → PPi + 2 H+ + GMP | cytosol | 3.6.1.19, 3.6.1.8 | hia:H733_0154 or cst:CLOST_0588 or hia:H733_0352 | -
Gtp Diphosphokinase | ATP + GTP ⇌ AMP + 2 H+ + Guanosine 5'-triphosphate,3'-diphosphate | cytosol | 2.7.6.5 | hia:H733_0739 or hia:H733_0229 | -
Guanosine-5'-Triphosphate,3'-Diphosphate Pyrophosphatase | Guanosine 5'-triphosphate,3'-diphosphate + H2O → Guanosine 3',5'-bis(diphosphate) + Phosphate + H+ | cytosol | 3.6.1.11, 3.6.1.40 | hia:H733_0594 or tav:G4V39_10830 or cthi:THC_1650 | -
Guanosine-3',5'-bis(diphosphate) 3'-pyrophosphohydrolase | H2O + Guanosine 3',5'-bis(diphosphate) → PPi + GDP | cytosol | 3.1.7.2 | hia:H733_0739 | -
1-(5'-Phosphoribosyl)-5-Amino-4-Imidazolecarboxamide:Pyrophosphate Phosphoribosyltransferase | 5-Amino-4-imidazolecarboxyamide + PRPP → AICAR + PPi + H+ | cytosol | 2.4.2.7 | hip:CGSHiEE_03885 or syf:Synpcc7942_2454 | -
Sulfate Adenylyltransferase | APS + PPi → Sulfate + ATP | cytosol | 2.7.7.4 | ksc:CD178_02331 or vta:A2771 or aar:Acear_2132 or nio:NITINOP_1277 or rpe:RPE_1761 or gbm:Gbem_1629 or cry:B7495_10305 | -
Adenylylsulfate Kinase | ATP + APS ⇌ 3-phosphoadenylylsulfate + ADP + H+ | cytosol | 2.7.1.25 | ksc:CD178_02331 or aar:Acear_2132 or nio:NITINOP_1277 or rpe:RPE_1761 | -
ATP:carbamate phosphotransferase | ADP + 2 H+ + Carbamoylphosphate → ATP + CO2 + NH3 | cytosol | 2.7.2.2 | hit:NTHI0734 | -
Adenylate Cyclase, Nucleus | ATP → cAMP + PPi + H+ | cytosol | 4.6.1.1 | rhl:LPU83_pLPU83d0820 or lfs:HFV01_24045 or hia:H733_0486 or oni:Osc7112_5017 | -
Adenosine 3',5'-Phosphate 5'-Nucleotidohydrolase, Nucleus | H2O + cAMP → AMP + H+ | cytosol | 3.1.4.17, 3.1.4.53 | hia:H733_0293 | -
Guanylate Cyclase, Nucleus | GTP → cGMP + PPi + H+ | cytosol | 4.6.1.1, 4.6.1.2 | rhl:LPU83_pLPU83d0820 or lfs:HFV01_24045 or hia:H733_0486 or oni:Osc7112_5017 | -
ATP:IDP phosphotransferase | ATP + IDP ⇌ ADP + ITP | cytosol | 2.7.4.6 | hia:H733_1569 | -
Inosine 5'-triphosphate pyrophosphohydrolase | H2O + ITP → IMP + PPi + 2 H+ | cytosol | 3.6.1.-, 3.6.1.19, 3.6.1.8 | hia:H733_0154 or cst:CLOST_0588 or hia:H733_0352 | -
ATP:ADP phosphatransferase | → | several | - | hia:H733_1569 | - Closed in the default model.
Gdp Phosphotransferase | ATP + GDP ⇌ ADP + GTP | cytosol | 2.7.4.6 | hia:H733_1569 | -
Atp:Didp Phosphotransferase | dIDP + ATP ⇌ dITP + ADP | cytosol | 2.7.4.6 | hia:H733_1569 | -
2'-Deoxyinosine-5'-triphosphate pyrophosphohydrolase | dITP + H2O → dIMP + PPi + 2 H+ | cytosol | 3.6.1.-, 3.6.1.19 | hia:H733_0154 or cst:CLOST_0588 | -
Phosphoribosylaminoimidazole-Succinocarboxamide Synthetase | 5'-Phosphoribosyl-4-carboxy-5-aminoimidazole + ATP + L-Aspartate → SAICAR + ADP + Phosphate + 2 H+ | cytosol | 6.3.2.6 | hia:H733_0759 | -
Adenylokinase | ATP + AMP + H+ ⇌ 2 ADP | cytosol | 2.7.4.3 | hia:H733_0244 | -
5'-Nucleotidase | H2O + AMP → Adenosine + Phosphate | cytosol | 3.1.3.5 | hia:H733_0600 or hiw:NTHI477_00146 or hit:NTHI0303 or bana:BARAN1_0251 or vne:CFK40_00060 | -
2'-Deoxyadenosine 5'-monophosphate phosphohydrolase | H2O + dAMP → Deoxyadenosine + Phosphate | cytosol | 3.1.3.5 | hia:H733_0600 or hiw:NTHI477_00146 or hit:NTHI0303 or bana:BARAN1_0251 or vne:CFK40_00060 | -
ATP Pyrophosphatase | H2O + ATP → PPi + AMP + 2 H+ | cytosol | 3.6.1.8 | hia:H733_0352 | -
Glutamine Ribosylpyrophosphate 5-Phosphate Amidotransferase | H2O + L-Glutamine + PRPP → 5-Phosphoribosylamine + PPi + L-Glutamate + H+ | cytosol | 2.4.2.14 | tsa:AciPR4_3811 or hia:H733_1248 | -
Phosphoribosylglycinamide Synthetase | ATP + Glycine + 5-Phosphoribosylamine → GAR + ADP + Phosphate + H+ | cytosol | 6.3.4.13 | hia:H733_1556 | -
APS:ATP adenylyltransferase | ATP + APS → Sulfate + H+ + AppppA | cytosol | 2.7.7.53 | pfi:PFC_04760 | -
Bis(5'-Nucleosyl)-Tetraphosphatase (Symmetrical) | AppppA + H2O ⇌ 2 ADP | cytosol | 3.6.1.41 | hia:H733_0436 | -
ADP:ATP adenylyltransferase | ATP + ADP → Phosphate + H+ + AppppA | cytosol | 2.7.7.53 | pfi:PFC_04760 | -
5-carboxyamino-1-(5-phospho-D-ribosyl)imidazole carboxymutase | 5'-Phosphoribosyl-4-carboxy-5-aminoimidazole → H+ + 5-phosphoribosyl-5-carboxyaminoimidazole | cytosol | 5.4.99.18 | hiz:R2866_1152 | -
Adp-Ribose Pyrophosphatase | ADPribose + H2O → AMP + 2 H+ + ribose-5-phosphate | cytosol | 3.6.1.-, 3.6.1.13, 3.6.1.21 | hia:H733_0292 | -
2',3'-Cyclic GMP 3'-nucleotidohydrolase | 2',3'-Cyclic GMP + H2O ⇌ Gp + H+ | cytosol | 3.1.4.16 | hia:H733_0469 or vne:CFK40_00060 | -
3'-nucleotidase (GMP) | H2O + Gp → Phosphate + Guanosine | cytosol | 3.1.3.6 | hia:H733_0469 or vne:CFK40_00060 | -
2',3'-Cyclic AMP 3'-nucleotidohydrolase | 2',3'-Cyclic AMP + H2O ⇌ 3'-AMP + H+ | cytosol | 3.1.4.16 | hia:H733_0469 or vne:CFK40_00060 | -
3'-Adenosine monophosphate phosphohydrolase | H2O + 3'-AMP → Phosphate + Adenosine | cytosol | 3.1.3.6 | hia:H733_0469 or vne:CFK40_00060 | -

Genes: van:VAA_01845, cad:Curi_c01370, gps:C427_1952, hia:H733_0186, hia:H733_0352, tbm:BK010_05750, gms:SOIL9_02260, kgy:EHF36_08190, hia:H733_0594, tav:G4V39_10830, cthi:THC_1650, hia:H733_1015, hia:H733_0436, hia:H733_0825, hin:HI1660, hit:NTHI0814, hiu:HIB_13100, hip:CGSHiEE_03885, syf:Synpcc7942_2454, hia:H733_0154, cst:CLOST_0588, hia:H733_0739, hia:H733_0229, ksc:CD178_02331, vta:A2771, aar:Acear_2132, nio:NITINOP_1277, rpe:RPE_1761, gbm:Gbem_1629, cry:B7495_10305, hia:H733_1222, hit:NTHI0734, rhl:LPU83_pLPU83d0820, lfs:HFV01_24045, hia:H733_0486, oni:Osc7112_5017, hia:H733_0293, hia:H733_1569, hia:H733_0759, hia:H733_0244, hia:H733_0600, hiw:NTHI477_00146, hit:NTHI0303, bana:BARAN1_0251, vne:CFK40_00060, hia:H733_0116, tsa:AciPR4_3811, hia:H733_1248, hia:H733_1556, hia:H733_1701, pfi:PFC_04760, hia:H733_0925, hia:H733_0526, psts:E05_36400, hia:H733_0115, cbla:CBLAS_0458, hia:H733_0737, hia:H733_1206, hiz:R2866_1152, hiq:CGSHiGG_00060, hia:H733_0292, hia:H733_0469, hia:H733_1016, hia:H733_0400, hia:H733_1557, hia:H733_0385